A KEGG organism pathway
Organism: Campylobacter hepaticus (Prokaryotes > Bacteria > Campylobacterota > Campylobacter)
Genes are placed on KEGG's reference pathway by orthology. The organism may not use every step.
Only part of this genome's gene assignments is listed here.

Reaction sequence 1 (genes listed for only part of it)
(1) Pyruvate => (S)-2-Acetolactate. (S)-2-Acetolactate + CO2 <=> 2 Pyruvate (R00226, EC 2.2.1.6). Catalysed by acetolactate synthase I/II/III large subunit: A2J15_003750; acetolactate synthase I/III small subunit: A2J15_003745.
(2) (S)-2-Acetolactate => 3-Hydroxy-3-methyl-2-oxobutanoic acid. Reaction R05071.
(3) 3-Hydroxy-3-methyl-2-oxobutanoic acid => (R)-2,3-Dihydroxy-3-methylbutanoate. Reaction R04440.
(4) (R)-2,3-Dihydroxy-3-methylbutanoate => 3-Methyl-2-oxobutanoic acid. (R)-2,3-Dihydroxy-3-methylbutanoate <=> 3-Methyl-2-oxobutanoic acid + H2O (R04441, EC 4.2.1.9). Catalysed by dihydroxy-acid dehydratase: ilvD (A2J15_005900).
(5) 3-Methyl-2-oxobutanoic acid <=> L-Valine. L-Valine + 2-Oxoglutarate <=> 3-Methyl-2-oxobutanoic acid + L-Glutamate (R01214, EC 2.6.1.42). Catalysed by branched-chain amino acid aminotransferase: ilvE (A2J15_006925).
(6) New starting compound: 2-Oxobutanoate => (S)-2-Aceto-2-hydroxybutanoate. Pyruvate + 2-Oxobutanoate <=> (S)-2-Aceto-2-hydroxybutanoate + CO2 (R08648, EC 2.2.1.6). Catalysed by acetolactate synthase I/II/III large subunit: A2J15_003750; acetolactate synthase I/III small subunit: A2J15_003745.
(7) (S)-2-Aceto-2-hydroxybutanoate => (R)-3-Hydroxy-3-methyl-2-oxopentanoate. Reaction R05069.
(8) (R)-3-Hydroxy-3-methyl-2-oxopentanoate => (R)-2,3-Dihydroxy-3-methylpentanoate. Reaction R05068.
(9) (R)-2,3-Dihydroxy-3-methylpentanoate => (S)-3-Methyl-2-oxopentanoic acid. (R)-2,3-Dihydroxy-3-methylpentanoate <=> (S)-3-Methyl-2-oxopentanoic acid + H2O (R05070, EC 4.2.1.9). Catalysed by dihydroxy-acid dehydratase: ilvD.
(10) (S)-3-Methyl-2-oxopentanoic acid <=> L-Isoleucine. L-Isoleucine + 2-Oxoglutarate <=> (S)-3-Methyl-2-oxopentanoic acid + L-Glutamate (R02199, EC 2.6.1.42). Catalysed by branched-chain amino acid aminotransferase: ilvE.

Reaction sequence 2 (genes listed for only part of it)
(1) L-Aspartate => 4-Phospho-L-aspartate. ATP + L-Aspartate <=> ADP + 4-Phospho-L-aspartate (R00480, EC 2.7.2.4). Catalysed by aspartate kinase: A2J15_003710.
(2) 4-Phospho-L-aspartate => L-Aspartate 4-semialdehyde. L-Aspartate 4-semialdehyde + Orthophosphate + NADP+ <=> 4-Phospho-L-aspartate + NADPH + H+ (R02291, EC 1.2.1.11). Catalysed by aspartate-semialdehyde dehydrogenase: A2J15_001845.
(3) L-Aspartate 4-semialdehyde => (2S,4S)-4-Hydroxy-2,3,4,5-tetrahydrodipicolinate. Reaction R10147.
(4) (2S,4S)-4-Hydroxy-2,3,4,5-tetrahydrodipicolinate => 2,3,4,5-Tetrahydrodipicolinate. Reaction R04198 or R04199.
(5) 2,3,4,5-Tetrahydrodipicolinate => N-Succinyl-2-L-amino-6-oxoheptanedioate. Reaction R04365.
(6) N-Succinyl-2-L-amino-6-oxoheptanedioate => N-Succinyl-LL-2,6-diaminoheptanedioate. N-Succinyl-LL-2,6-diaminoheptanedioate + 2-Oxoglutarate <=> N-Succinyl-2-L-amino-6-oxoheptanedioate + L-Glutamate (R04475, EC 2.6.1.17). Catalysed by acetylornithine/N-succinyldiaminopimelate aminotransferase: A2J15_004280.
(7) N-Succinyl-LL-2,6-diaminoheptanedioate => LL-2,6-Diaminoheptanedioate. N-Succinyl-LL-2,6-diaminoheptanedioate + H2O <=> Succinate + LL-2,6-Diaminoheptanedioate (R02734, EC 3.5.1.18). Catalysed by succinyl-diaminopimelate desuccinylase: dapE (A2J15_001710).
(8) LL-2,6-Diaminoheptanedioate <=> meso-2,6-Diaminoheptanedioate (R02735, EC 5.1.1.7). Catalysed by diaminopimelate epimerase: A2J15_004075.
(9) meso-2,6-Diaminoheptanedioate => L-Lysine. meso-2,6-Diaminoheptanedioate <=> L-Lysine + CO2 (R00451, EC 4.1.1.20). Catalysed by diaminopimelate decarboxylase: lysA (A2J15_007095).

Reaction sequence 3 (genes listed for only part of it)
(1) Chorismate => Anthranilate. Chorismate + Ammonia <=> Anthranilate + Pyruvate + H2O (R00985, EC 4.1.3.27). Catalysed by anthranilate synthase/phosphoribosyltransferase: trpD (A2J15_007245). Alternatively: Chorismate + L-Glutamine <=> Anthranilate + Pyruvate + L-Glutamate (R00986, EC 4.1.3.27). Catalysed by anthranilate synthase/phosphoribosyltransferase: trpD.
(2) Anthranilate => N-(5-Phospho-D-ribosyl)anthranilate. N-(5-Phospho-D-ribosyl)anthranilate + Diphosphate <=> Anthranilate + 5-Phospho-alpha-D-ribose 1-diphosphate (R01073, EC 2.4.2.18). Catalysed by anthranilate synthase/phosphoribosyltransferase: trpD.
(3) N-(5-Phospho-D-ribosyl)anthranilate => 1-(2-Carboxyphenylamino)-1-deoxy-D-ribulose 5-phosphate. Reaction R03509.
(4) 1-(2-Carboxyphenylamino)-1-deoxy-D-ribulose 5-phosphate => Indoleglycerol phosphate. 1-(2-Carboxyphenylamino)-1-deoxy-D-ribulose 5-phosphate <=> Indoleglycerol phosphate + CO2 + H2O (R03508, EC 4.1.1.48). Catalysed by indole-3-glycerol phosphate synthase: trpC (A2J15_000390).
(5) Indoleglycerol phosphate => L-Tryptophan. L-Serine + Indoleglycerol phosphate <=> L-Tryptophan + D-Glyceraldehyde 3-phosphate + H2O (R02722, EC 4.2.1.20). Catalysed by tryptophan synthase beta chain: trpB (A2J15_007255).

Reaction sequence 4 (genes listed for only part of it)
(1) 5-Phospho-alpha-D-ribose 1-diphosphate => 1-(5-Phospho-D-ribosyl)-ATP. 1-(5-Phospho-D-ribosyl)-ATP + Diphosphate <=> ATP + 5-Phospho-alpha-D-ribose 1-diphosphate (R01071, EC 2.4.2.17). Catalysed by ATP phosphoribosyltransferase: A2J15_006735.
(2) 1-(5-Phospho-D-ribosyl)-ATP => Phosphoribosyl-AMP. Reaction R04035.
(3) Phosphoribosyl-AMP => 5-(5-Phospho-D-ribosylaminoformimino)-1-(5-phosphoribosyl)-imidazole-4-carboxamide. Reaction R04037.
(4) 5-(5-Phospho-D-ribosylaminoformimino)-1-(5-phosphoribosyl)-imidazole-4-carboxamide <=> N-(5'-Phospho-D-1'-ribulosylformimino)-5-amino-1-(5''-phospho-D-ribosyl)-4-imidazolecarboxamide (R04640, EC 5.3.1.16). Catalysed by phosphoribosylformimino-5-aminoimidazole carboxamide ribotide isomerase: hisA (A2J15_006710).
(5) N-(5'-Phospho-D-1'-ribulosylformimino)-5-amino-1-(5''-phospho-D-ribosyl)-4-imidazolecarboxamide => D-erythro-1-(Imidazol-4-yl)glycerol 3-phosphate. N-(5'-Phospho-D-1'-ribulosylformimino)-5-amino-1-(5''-phospho-D-ribosyl)-4-imidazolecarboxamide + L-Glutamine <=> D-erythro-1-(Imidazol-4-yl)glycerol 3-phosphate + 1-(5'-Phosphoribosyl)-5-amino-4-imidazolecarboxamide + L-Glutamate (R04558, EC 4.3.2.10). Catalysed by imidazole glycerol-phosphate synthase subunit HisF: hisF (A2J15_000495), hisF (A2J15_006705); imidazole glycerol-phosphate synthase subunit HisH: hisH (A2J15_000490), hisH (A2J15_006715).
(6) D-erythro-1-(Imidazol-4-yl)glycerol 3-phosphate => 3-(Imidazol-4-yl)-2-oxopropyl phosphate. D-erythro-1-(Imidazol-4-yl)glycerol 3-phosphate <=> 3-(Imidazol-4-yl)-2-oxopropyl phosphate + H2O (R03457, EC 4.2.1.19). Catalysed by imidazoleglycerol-phosphate dehydratase / histidinol-phosphatase: hisB (A2J15_006725).
(7) 3-(Imidazol-4-yl)-2-oxopropyl phosphate => L-Histidinol phosphate. Reaction R03243.
(8) L-Histidinol phosphate => L-Histidinol. L-Histidinol phosphate + H2O <=> L-Histidinol + Orthophosphate (R03013, EC 3.1.3.15). Catalysed by imidazoleglycerol-phosphate dehydratase / histidinol-phosphatase: hisB.
(9) L-Histidinol => L-Histidinal. L-Histidinol + NAD+ <=> L-Histidinal + NADH + H+ (R03012, EC 1.1.1.23). Catalysed by histidinol dehydrogenase: hisD (A2J15_006730).
(10) L-Histidinal => L-Histidine. L-Histidinal + H2O + NAD+ <=> L-Histidine + NADH + H+ (R01163, EC 1.1.1.23). Catalysed by histidinol dehydrogenase: hisD.

Reaction sequence 5 (genes listed for only part of it)
(1) Glycerone phosphate <=> D-Glyceraldehyde 3-phosphate. Reaction R01015.
(2) D-Glyceraldehyde 3-phosphate <=> 3-Phospho-D-glyceroyl phosphate. D-Glyceraldehyde 3-phosphate + Orthophosphate + NAD+ <=> 3-Phospho-D-glyceroyl phosphate + NADH + H+ (R01061, EC 1.2.1.12). Catalysed by glyceraldehyde 3-phosphate dehydrogenase (phosphorylating): gap (A2J15_004750).
(3) 3-Phospho-D-glyceroyl phosphate <=> 3-Phospho-D-glycerate. ATP + 3-Phospho-D-glycerate <=> ADP + 3-Phospho-D-glyceroyl phosphate (R01512, EC 2.7.2.3). Catalysed by phosphoglycerate kinase: pgk (A2J15_004745).
(4) 3-Phospho-D-glycerate <=> 2-Phospho-D-glycerate. 2-Phospho-D-glycerate <=> 3-Phospho-D-glycerate (R01518, EC 5.4.2.12). Catalysed by 2,3-bisphosphoglycerate-independent phosphoglycerate mutase: A2J15_000130.
(5) 2-Phospho-D-glycerate <=> Phosphoenolpyruvate. Reaction R00658.
(6) Phosphoenolpyruvate => Pyruvate. ATP + Pyruvate <=> ADP + Phosphoenolpyruvate (R00200, EC 2.7.1.40). Catalysed by pyruvate kinase: pyk (A2J15_007465).

Reaction sequence 6 (genes listed for only part of it)
(1) D-Fructose 6-phosphate + D-Glyceraldehyde 3-phosphate <=> D-Erythrose 4-phosphate + D-Xylulose 5-phosphate (R01067, EC 2.2.1.1). Catalysed by transketolase: tkt (A2J15_006465).
(2) D-Erythrose 4-phosphate + D-Fructose 6-phosphate <=> Sedoheptulose 7-phosphate + D-Glyceraldehyde 3-phosphate. Reaction R08575.
(3) Sedoheptulose 7-phosphate + D-Glyceraldehyde 3-phosphate <=> D-Ribose 5-phosphate + D-Xylulose 5-phosphate (R01641, EC 2.2.1.1). Catalysed by transketolase: tkt.
(4) D-Xylulose 5-phosphate <=> D-Ribulose 5-phosphate. D-Ribulose 5-phosphate <=> D-Xylulose 5-phosphate (R01529, EC 5.1.3.1). Catalysed by ribulose-phosphate 3-epimerase: rpe (A2J15_000185).
(5) D-Ribulose 5-phosphate <=> D-Ribose 5-phosphate. D-Ribose 5-phosphate <=> D-Ribulose 5-phosphate (R01056, EC 5.3.1.6). Catalysed by ribose 5-phosphate isomerase B: rpiB (A2J15_002265).

Reaction sequence 7
(1) Oxaloacetate + Acetyl-CoA => Citrate. Citrate + CoA <=> Acetyl-CoA + H2O + Oxaloacetate (R00351, EC 2.3.3.1). Catalysed by citrate synthase: A2J15_005120.
(2) Citrate => Isocitrate. Citrate <=> cis-Aconitate + H2O (R01325, EC 4.2.1.3). Catalysed by aconitate hydratase 2 / 2-methylisocitrate dehydratase: A2J15_002625. Then: Isocitrate <=> cis-Aconitate + H2O (R01900, EC 4.2.1.3). Catalysed by aconitate hydratase 2 / 2-methylisocitrate dehydratase: A2J15_002625. Alternatively: Citrate <=> Isocitrate (R01324, EC 4.2.1.3). Catalysed by aconitate hydratase 2 / 2-methylisocitrate dehydratase: A2J15_002625.
(3) Isocitrate => 2-Oxoglutarate. Isocitrate + NADP+ <=> Oxalosuccinate + NADPH + H+ (R01899, EC 1.1.1.42). Catalysed by isocitrate dehydrogenase: A2J15_004445. Then: Oxalosuccinate <=> 2-Oxoglutarate + CO2 (R00268, EC 1.1.1.42). Catalysed by isocitrate dehydrogenase: A2J15_004445. Alternatively: Isocitrate + NADP+ <=> 2-Oxoglutarate + CO2 + NADPH + H+ (R00267, EC 1.1.1.42). Catalysed by isocitrate dehydrogenase: A2J15_004445.

Reaction sequence 8 (genes listed for only part of it)
(1) L-Aspartate => 4-Phospho-L-aspartate. Reaction R00480 (A2J15_003710), as in step 1 of reaction sequence 2.
(2) 4-Phospho-L-aspartate => L-Aspartate 4-semialdehyde. Reaction R02291 (A2J15_001845), as in step 2 of reaction sequence 2.
(3) L-Aspartate 4-semialdehyde => L-Homoserine. Reaction R01773 or R01775.
(4) L-Homoserine => O-Succinyl-L-homoserine. Succinyl-CoA + L-Homoserine <=> CoA + O-Succinyl-L-homoserine (R01777, EC 2.3.1.46). Catalysed by homoserine O-succinyltransferase/O-acetyltransferase: metA (A2J15_005980).
(5) O-Succinyl-L-homoserine => L-Cystathionine. Reaction R03260.
(6) From the product of step 3: L-Homoserine => O-Phospho-L-homoserine. Reaction R01771.
(7) O-Phospho-L-homoserine => L-Cystathionine. Reaction R13363.
(8) L-Cystathionine => L-Homocysteine. L-Cystathionine + H2O <=> L-Homocysteine + Ammonia + Pyruvate (R01286, EC 4.4.1.13). Catalysed by cysteine-S-conjugate beta-lyase: A2J15_004710.
(9) L-Homocysteine => L-Methionine. 5-Methyltetrahydropteroyltri-L-glutamate + L-Homocysteine <=> Tetrahydropteroyltri-L-glutamate + L-Methionine (R04405, EC 2.1.1.14). Catalysed by 5-methyltetrahydropteroyltriglutamate--homocysteine methyltransferase: metE (A2J15_000995).

Reaction sequence 9 (genes listed for only part of it)
(1) Pyruvate => (R)-2-Methylmalate. Reaction R07399.
(2) (R)-2-Methylmalate => 2-Methylmaleate. (R)-2-Methylmalate <=> 2-Methylmaleate + H2O (R03896, EC 4.2.1.35). Catalysed by 3-isopropylmalate/(R)-2-methylmalate dehydratase large subunit: leuC (A2J15_006010); 3-isopropylmalate/(R)-2-methylmalate dehydratase small subunit: leuD (A2J15_006015).
(3) 2-Methylmaleate => D-erythro-3-Methylmalate. 2-Methylmaleate + H2O <=> D-erythro-3-Methylmalate (R03898, EC 4.2.1.35). Catalysed by 3-isopropylmalate/(R)-2-methylmalate dehydratase large subunit: leuC; 3-isopropylmalate/(R)-2-methylmalate dehydratase small subunit: leuD.
(4) D-erythro-3-Methylmalate => 2-Oxobutanoate. 2-Oxobutanoate + CO2 + NADH + H+ <=> D-erythro-3-Methylmalate + NAD+ (R00994, EC 1.1.1.85). Catalysed by 3-isopropylmalate dehydrogenase: leuB (A2J15_006005).

Reaction sequence 10 (genes listed for only part of it)
(1) 3-Phospho-D-glycerate <=> 3-Phosphonooxypyruvate. Reaction R01513.
(2) 3-Phosphonooxypyruvate <=> O-Phospho-L-serine. O-Phospho-L-serine + 2-Oxoglutarate <=> 3-Phosphonooxypyruvate + L-Glutamate (R04173, EC 2.6.1.52). Catalysed by phosphoserine aminotransferase: serC (A2J15_007165).
(3) O-Phospho-L-serine => L-Serine. O-Phospho-L-serine + H2O <=> L-Serine + Orthophosphate (R00582, EC 3.1.3.3). Catalysed by phosphoserine phosphatase: serB (A2J15_006985).

Reaction sequence 11 (genes listed for only part of it)
(1) Carbamoyl phosphate + L-Ornithine => L-Citrulline. Carbamoyl phosphate + L-Ornithine <=> Orthophosphate + L-Citrulline (R01398, EC 2.1.3.3). Catalysed by ornithine carbamoyltransferase: argF (A2J15_001980).
(2) L-Citrulline + L-Aspartate => N-(L-Arginino)succinate. Reaction R01954.
(3) N-(L-Arginino)succinate => L-Arginine + Fumarate. N-(L-Arginino)succinate <=> Fumarate + L-Arginine (R01086, EC 4.3.2.1). Catalysed by argininosuccinate lyase: argH (A2J15_002235).

Further reactions
* N-Acetyl-L-glutamate => N-Acetyl-L-glutamate 5-phosphate. ATP + N-Acetyl-L-glutamate <=> ADP + N-Acetyl-L-glutamate 5-phosphate (R02649, EC 2.7.2.8). Catalysed by acetylglutamate kinase: argB (A2J15_004285).
* N-Acetyl-L-glutamate 5-semialdehyde => N-Acetylornithine. N-Acetylornithine + 2-Oxoglutarate <=> N-Acetyl-L-glutamate 5-semialdehyde + L-Glutamate (R02283, EC 2.6.1.11). Catalysed by acetylornithine/N-succinyldiaminopimelate aminotransferase: A2J15_004280.
* 3-Dehydroquinate => 3-Dehydroshikimate. 3-Dehydroquinate <=> 3-Dehydroshikimate + H2O (R03084, EC 4.2.1.10). Catalysed by 3-dehydroquinate dehydratase II: aroQ (A2J15_005705).
* Shikimate 3-phosphate => 5-O-(1-Carboxyvinyl)-3-phosphoshikimate. Phosphoenolpyruvate + Shikimate 3-phosphate <=> Orthophosphate + 5-O-(1-Carboxyvinyl)-3-phosphoshikimate (R03460, EC 2.5.1.19). Catalysed by 3-phosphoshikimate 1-carboxyvinyltransferase: aroA (A2J15_002405).
* 5-O-(1-Carboxyvinyl)-3-phosphoshikimate => Chorismate. 5-O-(1-Carboxyvinyl)-3-phosphoshikimate <=> Chorismate + Orthophosphate (R01714, EC 4.2.3.5). Catalysed by chorismate synthase: A2J15_006520.
* Phenylpyruvate => L-Phenylalanine. L-Phenylalanine + 2-Oxoglutarate <=> Phenylpyruvate + L-Glutamate (R00694, EC 2.6.1.1). Catalysed by aspartate aminotransferase: A2J15_002925.
* 3-(4-Hydroxyphenyl)pyruvate => L-Tyrosine. L-Tyrosine + 2-Oxoglutarate <=> 3-(4-Hydroxyphenyl)pyruvate + L-Glutamate (R00734, EC 2.6.1.1). Catalysed by aspartate aminotransferase: A2J15_002925.
* Pyruvate => Oxaloacetate. ATP + Pyruvate + HCO3- <=> ADP + Orthophosphate + Oxaloacetate (R00344, EC 6.4.1.1). Catalysed by pyruvate carboxylase subunit A: A2J15_001775; pyruvate carboxylase subunit B: A2J15_002225.
* 3-Methyl-2-oxobutanoic acid => alpha-Isopropylmalate. alpha-Isopropylmalate + CoA <=> Acetyl-CoA + 3-Methyl-2-oxobutanoic acid + H2O (R01213, EC 2.3.3.13). Catalysed by 2-isopropylmalate synthase: A2J15_004380, A2J15_006000.
* alpha-Isopropylmalate => (2R,3S)-3-Isopropylmalate. (2R,3S)-3-Isopropylmalate <=> alpha-Isopropylmalate (R10170, EC 4.2.1.33). Catalysed by 3-isopropylmalate/(R)-2-methylmalate dehydratase large subunit: leuC; 3-isopropylmalate/(R)-2-methylmalate dehydratase small subunit: leuD.
* (2R,3S)-3-Isopropylmalate => 4-Methyl-2-oxopentanoate. (2R,3S)-3-Isopropylmalate + NAD+ <=> 4-Methyl-2-oxopentanoate + CO2 + NADH + H+ (R10052, EC 1.1.1.85). Catalysed by 3-isopropylmalate dehydrogenase: leuB.
* L-Aspartate <=> Oxaloacetate. L-Aspartate + 2-Oxoglutarate <=> Oxaloacetate + L-Glutamate (R00355, EC 2.6.1.1). Catalysed by aspartate aminotransferase: A2J15_002925.
* L-Glutamate => L-Glutamine. ATP + L-Glutamate + Ammonia <=> ADP + Orthophosphate + L-Glutamine (R00253, EC 6.3.1.2). Catalysed by glutamine synthetase: glnA (A2J15_003195).
* L-Glutamine => L-Glutamate. 2 L-Glutamate + NADP+ <=> L-Glutamine + 2-Oxoglutarate + NADPH + H+ (R00114, EC 1.4.1.13). Catalysed by glutamate synthase (NADPH) small chain: A2J15_005910.
* Glycine <=> L-Serine. 5,10-Methylenetetrahydrofolate + Glycine + H2O <=> Tetrahydrofolate + L-Serine (R00945, EC 2.1.2.1). Catalysed by glycine hydroxymethyltransferase: A2J15_007510.
* L-Serine => Pyruvate. L-Serine <=> Pyruvate + Ammonia (R00220, EC 4.3.1.17). Catalysed by L-serine dehydratase: A2J15_006580.
* L-Histidinol => L-Histidine. L-Histidinol + 2 NAD+ + H2O <=> L-Histidine + 2 NADH + 2 H+ (R01158, EC 1.1.1.23). Catalysed by histidinol dehydrogenase: hisD.
* L-Leucine <=> 4-Methyl-2-oxopentanoate. L-Leucine + 2-Oxoglutarate <=> 4-Methyl-2-oxopentanoate + L-Glutamate (R01090, EC 2.6.1.42). Catalysed by branched-chain amino acid aminotransferase: ilvE.

This pathway is Biosynthesis of amino acids - Campylobacter hepaticus.
KEGG pathway chw01230
Class: Pathway map

This map presents a modular architecture of the biosynthesis pathways of twenty amino acids, which may be viewed as consisting of the core part and its extensions. The core part is the KEGG module for conversion of three-carbon compounds from glyceraldehyde-3P to pyruvate, together with the pathways around serine and glycine. This KEGG module is the most conserved one in the KEGG MODULE database and is found in almost all the completely sequenced genomes. The extensions are the pathways containing the reaction modules RM001, RM033, RM032, and RM002 for biosynthesis of branched-chain amino acids (left) and basic amino acids (bottom), and the pathways for biosynthesis of histidine and aromatic amino acids (top right). It is interesting to note that the so-called essential amino acids that cannot be synthesized in human and other organisms generally appear in these extensions. Furthermore, the bottom extension of basic amino acids appears to be most divergent containing multiple pathways for lysine biosynthesis and multiple gene sets for arginine biosynthesis.

Modules complete in this genome
* Valine/isoleucine biosynthesis, pyruvate => valine / 2-oxobutanoate => isoleucine (M00019)
* Shikimate pathway, phosphoenolpyruvate + erythrose-4P => chorismate (M00022)
* Tryptophan biosynthesis, chorismate => tryptophan (M00023)
* Histidine biosynthesis, PRPP => histidine (M00026)
* Citrate cycle, first carbon oxidation, oxaloacetate => 2-oxoglutarate (M00010)
* Glycolysis, core module involving three-carbon compounds (M00002)
* Pentose phosphate pathway, non-oxidative phase, fructose-6P => ribose-5P (M00007)
* Lysine biosynthesis, succinyl-DAP pathway, aspartate => lysine (M00016)
* Isoleucine biosynthesis, threonine => 2-oxobutanoate => isoleucine (M00570)
* Leucine biosynthesis, 2-oxoisovalerate => 2-oxoisocaproate (M00432)
